A KEGG organism pathway
Organism: Paenalkalicoccus suaedae (Prokaryotes > Bacteria > Bacilli > Paenalkalicoccus) (part 1 of 7)
Projected from a reference pathway through KEGG orthologs, so not all of it need apply to this organism.

[Reaction sequence 1]
1. Acetyl-[acyl-carrier protein] + Malonyl-[acyl-carrier protein] <=> Acetoacetyl-[acp]. Acetyl-[acyl-carrier protein] + Malonyl-[acyl-carrier protein] <=> Acetoacetyl-[acp] + CO2 + Acyl-carrier protein (R04355, EC 2.3.1.179). Catalysed by 3-oxoacyl-[acyl-carrier-protein] synthase II: fabF (FLK61_34445).
2. Acetoacetyl-[acp] <=> (3R)-3-Hydroxybutanoyl-[acyl-carrier protein]. (3R)-3-Hydroxybutanoyl-[acyl-carrier protein] + NADP+ <=> Acetoacetyl-[acp] + NADPH + H+ (R04533, EC 1.1.1.100). Catalysed by 3-oxoacyl-[acyl-carrier protein] reductase: FLK61_25410, FLK61_32255, fabG (FLK61_32755), FLK61_35915.
3. (3R)-3-Hydroxybutanoyl-[acyl-carrier protein] <=> But-2-enoyl-[acyl-carrier protein]. (3R)-3-Hydroxybutanoyl-[acyl-carrier protein] <=> But-2-enoyl-[acyl-carrier protein] + H2O (R04428, EC 4.2.1.59). Catalysed by 3-hydroxyacyl-[acyl-carrier-protein] dehydratase: fabZ (FLK61_39685).
4. But-2-enoyl-[acyl-carrier protein] <=> Butyryl-[acp]. Butyryl-[acp] + NAD+ <=> But-2-enoyl-[acyl-carrier protein] + NADH + H+ (R04429, EC 1.3.1.9). Catalysed by enoyl-[acyl-carrier protein] reductase I: fabI (FLK61_34325); enoyl-[acyl-carrier protein] reductase / trans-2-enoyl-CoA reductase (NAD+): FLK61_40730. Alternatively: Butyryl-[acp] + NADP+ <=> But-2-enoyl-[acyl-carrier protein] + NADPH + H+ (R04430, EC 1.3.1.10, 1.3.1.104). Catalysed by enoyl-[acyl-carrier protein] reductase I: fabI; enoyl-[acyl-carrier protein] reductase III: fabL (FLK61_28145).
5. Butyryl-[acp] + Malonyl-[acyl-carrier protein] <=> 3-Oxohexanoyl-[acp]. Butyryl-[acp] + Malonyl-[acyl-carrier protein] <=> 3-Oxohexanoyl-[acp] + CO2 + Acyl-carrier protein (R04952, EC 2.3.1.179). Catalysed by 3-oxoacyl-[acyl-carrier-protein] synthase II: fabF.
6. 3-Oxohexanoyl-[acp] <=> (3R)-3-Hydroxyhexanoyl-[acyl-carrier protein]. (3R)-3-Hydroxyhexanoyl-[acyl-carrier protein] + NADP+ <=> 3-Oxohexanoyl-[acp] + NADPH + H+ (R04953, EC 1.1.1.100). Catalysed by 3-oxoacyl-[acyl-carrier protein] reductase: FLK61_25410, FLK61_32255, fabG, FLK61_35915.
7. (3R)-3-Hydroxyhexanoyl-[acyl-carrier protein] <=> trans-Hex-2-enoyl-[acp]. (3R)-3-Hydroxyhexanoyl-[acyl-carrier protein] <=> trans-Hex-2-enoyl-[acp] + H2O (R04954, EC 4.2.1.59). Catalysed by 3-hydroxyacyl-[acyl-carrier-protein] dehydratase: fabZ.
8. trans-Hex-2-enoyl-[acp] <=> Hexanoyl-[acp]. Hexanoyl-[acp] + NAD+ <=> trans-Hex-2-enoyl-[acp] + NADH + H+ (R04955, EC 1.3.1.9). Catalysed by enoyl-[acyl-carrier protein] reductase I: fabI; enoyl-[acyl-carrier protein] reductase / trans-2-enoyl-CoA reductase (NAD+): FLK61_40730. Alternatively: Hexanoyl-[acp] + NADP+ <=> trans-Hex-2-enoyl-[acp] + NADPH + H+ (R04956, EC 1.3.1.10, 1.3.1.104). Catalysed by enoyl-[acyl-carrier protein] reductase I: fabI; enoyl-[acyl-carrier protein] reductase III: fabL.
9. Hexanoyl-[acp] + Malonyl-[acyl-carrier protein] <=> 3-Oxooctanoyl-[acp]. Hexanoyl-[acp] + Malonyl-[acyl-carrier protein] <=> 3-Oxooctanoyl-[acp] + CO2 + Acyl-carrier protein (R04957, EC 2.3.1.179). Catalysed by 3-oxoacyl-[acyl-carrier-protein] synthase II: fabF.
10. 3-Oxooctanoyl-[acp] <=> (3R)-3-Hydroxyoctanoyl-[acyl-carrier protein]. (3R)-3-Hydroxyoctanoyl-[acyl-carrier protein] + NADP+ <=> 3-Oxooctanoyl-[acp] + NADPH + H+ (R04536, EC 1.1.1.100). Catalysed by 3-oxoacyl-[acyl-carrier protein] reductase: FLK61_25410, FLK61_32255, fabG, FLK61_35915.
11. (3R)-3-Hydroxyoctanoyl-[acyl-carrier protein] <=> trans-Oct-2-enoyl-[acp]. (3R)-3-Hydroxyoctanoyl-[acyl-carrier protein] <=> trans-Oct-2-enoyl-[acp] + H2O (R04537, EC 4.2.1.59). Catalysed by 3-hydroxyacyl-[acyl-carrier-protein] dehydratase: fabZ.
12. trans-Oct-2-enoyl-[acp] <=> Octanoyl-[acp]. Octanoyl-[acp] + NAD+ <=> trans-Oct-2-enoyl-[acp] + NADH + H+ (R04958, EC 1.3.1.9). Catalysed by enoyl-[acyl-carrier protein] reductase I: fabI; enoyl-[acyl-carrier protein] reductase / trans-2-enoyl-CoA reductase (NAD+): FLK61_40730. Alternatively: Octanoyl-[acp] + NADP+ <=> trans-Oct-2-enoyl-[acp] + NADPH + H+ (R04959, EC 1.3.1.10, 1.3.1.104). Catalysed by enoyl-[acyl-carrier protein] reductase I: fabI; enoyl-[acyl-carrier protein] reductase III: fabL.
13. Octanoyl-[acp] + Malonyl-[acyl-carrier protein] <=> 3-Oxodecanoyl-[acp]. Octanoyl-[acp] + Malonyl-[acyl-carrier protein] <=> 3-Oxodecanoyl-[acp] + CO2 + Acyl-carrier protein (R04960, EC 2.3.1.179). Catalysed by 3-oxoacyl-[acyl-carrier-protein] synthase II: fabF.
14. 3-Oxodecanoyl-[acp] <=> (3R)-3-Hydroxydecanoyl-[acyl-carrier protein]. (3R)-3-Hydroxydecanoyl-[acyl-carrier protein] + NADP+ <=> 3-Oxodecanoyl-[acp] + NADPH (R04534, EC 1.1.1.100). Catalysed by 3-oxoacyl-[acyl-carrier protein] reductase: FLK61_25410, FLK61_32255, fabG, FLK61_35915.
15. (3R)-3-Hydroxydecanoyl-[acyl-carrier protein] <=> trans-Dec-2-enoyl-[acp]. (3R)-3-Hydroxydecanoyl-[acyl-carrier protein] <=> trans-Dec-2-enoyl-[acp] + H2O (R04535, EC 4.2.1.59). Catalysed by 3-hydroxyacyl-[acyl-carrier-protein] dehydratase: fabZ.
16. trans-Dec-2-enoyl-[acp] <=> Decanoyl-[acp]. Decanoyl-[acp] + NAD+ <=> trans-Dec-2-enoyl-[acp] + NADH + H+ (R04961, EC 1.3.1.9). Catalysed by enoyl-[acyl-carrier protein] reductase I: fabI; enoyl-[acyl-carrier protein] reductase / trans-2-enoyl-CoA reductase (NAD+): FLK61_40730. Alternatively: Decanoyl-[acp] + NADP+ <=> trans-Dec-2-enoyl-[acp] + NADPH + H+ (R04962, EC 1.3.1.10, 1.3.1.104). Catalysed by enoyl-[acyl-carrier protein] reductase I: fabI; enoyl-[acyl-carrier protein] reductase III: fabL.
17. Decanoyl-[acp] + Malonyl-[acyl-carrier protein] <=> 3-Oxododecanoyl-[acp]. Decanoyl-[acp] + Malonyl-[acyl-carrier protein] <=> 3-Oxododecanoyl-[acp] + CO2 + Acyl-carrier protein (R04963, EC 2.3.1.179). Catalysed by 3-oxoacyl-[acyl-carrier-protein] synthase II: fabF.
18. 3-Oxododecanoyl-[acp] <=> (3R)-3-Hydroxydodecanoyl-[acyl-carrier protein]. (3R)-3-Hydroxydodecanoyl-[acyl-carrier protein] + NADP+ <=> 3-Oxododecanoyl-[acp] + NADPH + H+ (R04964, EC 1.1.1.100). Catalysed by 3-oxoacyl-[acyl-carrier protein] reductase: FLK61_25410, FLK61_32255, fabG, FLK61_35915.
19. (3R)-3-Hydroxydodecanoyl-[acyl-carrier protein] <=> trans-Dodec-2-enoyl-[acp]. (3R)-3-Hydroxydodecanoyl-[acyl-carrier protein] <=> trans-Dodec-2-enoyl-[acp] + H2O (R04965, EC 4.2.1.59). Catalysed by 3-hydroxyacyl-[acyl-carrier-protein] dehydratase: fabZ.
20. trans-Dodec-2-enoyl-[acp] <=> Dodecanoyl-[acyl-carrier protein]. Dodecanoyl-[acyl-carrier protein] + NAD+ <=> trans-Dodec-2-enoyl-[acp] + NADH + H+ (R04724, EC 1.3.1.9). Catalysed by enoyl-[acyl-carrier protein] reductase I: fabI; enoyl-[acyl-carrier protein] reductase / trans-2-enoyl-CoA reductase (NAD+): FLK61_40730. Alternatively: Dodecanoyl-[acyl-carrier protein] + NADP+ <=> trans-Dodec-2-enoyl-[acp] + NADPH + H+ (R04725, EC 1.3.1.10, 1.3.1.104). Catalysed by enoyl-[acyl-carrier protein] reductase I: fabI; enoyl-[acyl-carrier protein] reductase III: fabL.
21. Dodecanoyl-[acyl-carrier protein] + Malonyl-[acyl-carrier protein] <=> 3-Oxotetradecanoyl-[acp]. Dodecanoyl-[acyl-carrier protein] + Malonyl-[acyl-carrier protein] <=> 3-Oxotetradecanoyl-[acp] + CO2 + Acyl-carrier protein (R04726, EC 2.3.1.179). Catalysed by 3-oxoacyl-[acyl-carrier-protein] synthase II: fabF.
22. 3-Oxotetradecanoyl-[acp] <=> (3R)-3-Hydroxytetradecanoyl-[acyl-carrier protein]. (3R)-3-Hydroxytetradecanoyl-[acyl-carrier protein] + NADP+ <=> 3-Oxotetradecanoyl-[acp] + NADPH + H+ (R04566, EC 1.1.1.100). Catalysed by 3-oxoacyl-[acyl-carrier protein] reductase: FLK61_25410, FLK61_32255, fabG, FLK61_35915.
23. (3R)-3-Hydroxytetradecanoyl-[acyl-carrier protein] <=> trans-Tetradec-2-enoyl-[acp]. (3R)-3-Hydroxytetradecanoyl-[acyl-carrier protein] <=> trans-Tetradec-2-enoyl-[acp] + H2O (R04568, EC 4.2.1.59). Catalysed by 3-hydroxyacyl-[acyl-carrier-protein] dehydratase: fabZ.
24. trans-Tetradec-2-enoyl-[acp] <=> Tetradecanoyl-[acp]. Tetradecanoyl-[acp] + NAD+ <=> trans-Tetradec-2-enoyl-[acp] + NADH + H+ (R04966, EC 1.3.1.9). Catalysed by enoyl-[acyl-carrier protein] reductase I: fabI; enoyl-[acyl-carrier protein] reductase / trans-2-enoyl-CoA reductase (NAD+): FLK61_40730. Alternatively: Tetradecanoyl-[acp] + NADP+ <=> trans-Tetradec-2-enoyl-[acp] + NADPH + H+ (R04967, EC 1.3.1.10, 1.3.1.104). Catalysed by enoyl-[acyl-carrier protein] reductase I: fabI; enoyl-[acyl-carrier protein] reductase III: fabL.
25. Tetradecanoyl-[acp] + Malonyl-[acyl-carrier protein] <=> 3-Oxohexadecanoyl-[acp]. Tetradecanoyl-[acp] + Malonyl-[acyl-carrier protein] <=> 3-Oxohexadecanoyl-[acp] + CO2 + Acyl-carrier protein (R04968, EC 2.3.1.179). Catalysed by 3-oxoacyl-[acyl-carrier-protein] synthase II: fabF.
26. 3-Oxohexadecanoyl-[acp] <=> (3R)-3-Hydroxypalmitoyl-[acyl-carrier protein]. (3R)-3-Hydroxypalmitoyl-[acyl-carrier protein] + NADP+ <=> 3-Oxohexadecanoyl-[acp] + NADPH + H+ (R04543, EC 1.1.1.100). Catalysed by 3-oxoacyl-[acyl-carrier protein] reductase: FLK61_25410, FLK61_32255, fabG, FLK61_35915.
27. (3R)-3-Hydroxypalmitoyl-[acyl-carrier protein] <=> trans-Hexadec-2-enoyl-[acp]. (3R)-3-Hydroxypalmitoyl-[acyl-carrier protein] <=> trans-Hexadec-2-enoyl-[acp] + H2O (R04544, EC 4.2.1.59). Catalysed by 3-hydroxyacyl-[acyl-carrier-protein] dehydratase: fabZ.
28. trans-Hexadec-2-enoyl-[acp] <=> Hexadecanoyl-[acp]. Hexadecanoyl-[acp] + NAD+ <=> trans-Hexadec-2-enoyl-[acp] + NADH + H+ (R04969, EC 1.3.1.9). Catalysed by enoyl-[acyl-carrier protein] reductase I: fabI; enoyl-[acyl-carrier protein] reductase / trans-2-enoyl-CoA reductase (NAD+): FLK61_40730. Alternatively: Hexadecanoyl-[acp] + NADP+ <=> trans-Hexadec-2-enoyl-[acp] + NADPH + H+ (R04970, EC 1.3.1.10, 1.3.1.104). Catalysed by enoyl-[acyl-carrier protein] reductase I: fabI; enoyl-[acyl-carrier protein] reductase III: fabL.

[Reaction sequence 2]
1. Acetyl-CoA + Oxaloacetate <=> Citrate. Citrate + CoA <=> Acetyl-CoA + H2O + Oxaloacetate (R00351, EC 2.3.3.5). Catalysed by 2-methylcitrate synthase: citZ (FLK61_35820).
2. Citrate <=> Isocitrate. Citrate <=> cis-Aconitate + H2O (R01325, EC 4.2.1.3). Catalysed by aconitate hydratase A / 2-methylisocitrate dehydratase: acnA (FLK61_32020). Then: Isocitrate <=> cis-Aconitate + H2O (R01900, EC 4.2.1.3). Catalysed by aconitate hydratase A / 2-methylisocitrate dehydratase: acnA. Alternatively: Citrate <=> Isocitrate (R01324, EC 4.2.1.3). Catalysed by aconitate hydratase A / 2-methylisocitrate dehydratase: acnA.
3. Isocitrate <=> 2-Oxoglutarate. Isocitrate + NADP+ <=> Oxalosuccinate + NADPH + H+ (R01899, EC 1.1.1.42). Catalysed by isocitrate dehydrogenase: icd (FLK61_35815). Then: Oxalosuccinate <=> 2-Oxoglutarate + CO2 (R00268, EC 1.1.1.42). Catalysed by isocitrate dehydrogenase: icd. Alternatively: Isocitrate + NADP+ <=> 2-Oxoglutarate + CO2 + NADPH + H+ (R00267, EC 1.1.1.42). Catalysed by isocitrate dehydrogenase: icd.
4. 2-Oxoglutarate + Enzyme N6-(lipoyl)lysine => [Dihydrolipoyllysine-residue succinyltransferase] S-succinyldihydrolipoyllysine. 2-Oxoglutarate + Thiamin diphosphate <=> 3-Carboxy-1-hydroxypropyl-ThPP + CO2 (R00621, EC 1.2.4.2). Catalysed by 2-oxoglutarate dehydrogenase E1 component: FLK61_31140. Then: 3-Carboxy-1-hydroxypropyl-ThPP + Enzyme N6-(lipoyl)lysine <=> [Dihydrolipoyllysine-residue succinyltransferase] S-succinyldihydrolipoyllysine + Thiamin diphosphate (R03316, EC 1.2.4.2). Catalysed by 2-oxoglutarate dehydrogenase E1 component: FLK61_31140. Alternatively: 2-Oxoglutarate + Enzyme N6-(lipoyl)lysine <=> [Dihydrolipoyllysine-residue succinyltransferase] S-succinyldihydrolipoyllysine + CO2 (R01700, EC 1.2.4.2). Catalysed by 2-oxoglutarate dehydrogenase E1 component: FLK61_31140.
5. [Dihydrolipoyllysine-residue succinyltransferase] S-succinyldihydrolipoyllysine => Succinyl-CoA + Enzyme N6-(dihydrolipoyl)lysine. Succinyl-CoA + Enzyme N6-(dihydrolipoyl)lysine <=> CoA + [Dihydrolipoyllysine-residue succinyltransferase] S-succinyldihydrolipoyllysine (R02570, EC 2.3.1.61). Catalysed by 2-oxoglutarate dehydrogenase E2 component (dihydrolipoamide succinyltransferase): odhB (FLK61_31145).
6. Enzyme N6-(dihydrolipoyl)lysine <=> Enzyme N6-(lipoyl)lysine. Enzyme N6-(dihydrolipoyl)lysine + NAD+ <=> Enzyme N6-(lipoyl)lysine + NADH + H+ (R07618, EC 1.8.1.4). Catalysed by dihydrolipoyl dehydrogenase: lpdA (FLK61_30115), lpdA (FLK61_33335), lpdA (FLK61_38170).
7. Succinyl-CoA <=> Succinate. ATP + Succinate + CoA <=> ADP + Orthophosphate + Succinyl-CoA (R00405, EC 6.2.1.5). Catalysed by succinyl-CoA synthetase alpha subunit: sucD (FLK61_32640); succinyl-CoA synthetase beta subunit: sucC (FLK61_32645).
8. Succinate <=> Fumarate. Quinone + Succinate <=> Hydroquinone + Fumarate (R02164, EC 1.3.5.1). Catalysed by succinate dehydrogenase flavoprotein subunit: sdhA (FLK61_35535); succinate dehydrogenase iron-sulfur subunit: sdhB (FLK61_35530); succinate dehydrogenase cytochrome b subunit: FLK61_35540.
9. Fumarate <=> (S)-Malate. (S)-Malate <=> Fumarate + H2O (R01082, EC 4.2.1.2). Catalysed by fumarate hydratase, class II: fumC (FLK61_31105).
10. (S)-Malate <=> Oxaloacetate. (S)-Malate + NAD+ <=> Oxaloacetate + NADH + H+ (R00342, EC 1.1.1.37). Catalysed by malate dehydrogenase: mdh (FLK61_35810). Alternatively: (S)-Malate + Quinone <=> Oxaloacetate + Hydroquinone (R00361, EC 1.1.5.4). Catalysed by malate dehydrogenase (quinone): mqo (FLK61_41080).

[Reaction sequence 3]
1. Pyruvate <=> (S)-2-Acetolactate. (S)-2-Acetolactate + CO2 <=> 2 Pyruvate (R00226, EC 2.2.1.6). Catalysed by acetolactate synthase I/II/III large subunit: FLK61_27445, ilvB (FLK61_28505); acetolactate synthase I/III small subunit: ilvN (FLK61_28500).
2. (S)-2-Acetolactate <=> 3-Hydroxy-3-methyl-2-oxobutanoic acid (R05071, EC 1.1.1.86). Catalysed by ketol-acid reductoisomerase: ilvC (FLK61_28495).
3. 3-Hydroxy-3-methyl-2-oxobutanoic acid => (R)-2,3-Dihydroxy-3-methylbutanoate. (R)-2,3-Dihydroxy-3-methylbutanoate + NADP+ <=> 3-Hydroxy-3-methyl-2-oxobutanoic acid + NADPH + H+ (R04440, EC 1.1.1.86). Catalysed by ketol-acid reductoisomerase: ilvC.
* Alternative to steps 2-3: (S)-2-Acetolactate => (R)-2,3-Dihydroxy-3-methylbutanoate. (R)-2,3-Dihydroxy-3-methylbutanoate + NADP+ <=> (S)-2-Acetolactate + NADPH + H+ (R04439, EC 1.1.1.86). Catalysed by ketol-acid reductoisomerase: ilvC.
4. (R)-2,3-Dihydroxy-3-methylbutanoate <=> 3-Methyl-2-oxobutanoic acid. (R)-2,3-Dihydroxy-3-methylbutanoate <=> 3-Methyl-2-oxobutanoic acid + H2O (R04441, EC 4.2.1.9). Catalysed by dihydroxy-acid dehydratase: ilvD (FLK61_36945).
5. 3-Methyl-2-oxobutanoic acid <=> L-Valine. L-Valine + 2-Oxoglutarate <=> 3-Methyl-2-oxobutanoic acid + L-Glutamate (R01214, EC 2.6.1.42). Catalysed by branched-chain amino acid aminotransferase: ilvE (FLK61_28510), FLK61_31465.
6. New starting compound: 2-Oxobutanoate <=> (S)-2-Aceto-2-hydroxybutanoate. Pyruvate + 2-Oxobutanoate <=> (S)-2-Aceto-2-hydroxybutanoate + CO2 (R08648, EC 2.2.1.6). Catalysed by acetolactate synthase I/II/III large subunit: FLK61_27445, ilvB; acetolactate synthase I/III small subunit: ilvN.
7. (S)-2-Aceto-2-hydroxybutanoate <=> (R)-3-Hydroxy-3-methyl-2-oxopentanoate (R05069, EC 1.1.1.86). Catalysed by ketol-acid reductoisomerase: ilvC.
8. (R)-3-Hydroxy-3-methyl-2-oxopentanoate => (R)-2,3-Dihydroxy-3-methylpentanoate. (R)-2,3-Dihydroxy-3-methylpentanoate + NADP+ <=> (R)-3-Hydroxy-3-methyl-2-oxopentanoate + NADPH + H+ (R05068, EC 1.1.1.86). Catalysed by ketol-acid reductoisomerase: ilvC.
9. (R)-2,3-Dihydroxy-3-methylpentanoate <=> (S)-3-Methyl-2-oxopentanoic acid. (R)-2,3-Dihydroxy-3-methylpentanoate <=> (S)-3-Methyl-2-oxopentanoic acid + H2O (R05070, EC 4.2.1.9). Catalysed by dihydroxy-acid dehydratase: ilvD.
10. (S)-3-Methyl-2-oxopentanoic acid <=> L-Isoleucine. L-Isoleucine + 2-Oxoglutarate <=> (S)-3-Methyl-2-oxopentanoic acid + L-Glutamate (R02199, EC 2.6.1.42). Catalysed by branched-chain amino acid aminotransferase: ilvE, FLK61_31465.

[Reaction sequence 4]
1. 5-Phospho-alpha-D-ribose 1-diphosphate + L-Glutamine <=> 5-Phosphoribosylamine. 5-Phosphoribosylamine + Diphosphate + L-Glutamate <=> L-Glutamine + 5-Phospho-alpha-D-ribose 1-diphosphate + H2O (R01072, EC 2.4.2.14). Catalysed by amidophosphoribosyltransferase: FLK61_27080.
2. 5-Phosphoribosylamine <=> 5'-Phosphoribosylglycinamide. ATP + 5-Phosphoribosylamine + Glycine <=> ADP + Orthophosphate + 5'-Phosphoribosylglycinamide (R04144, EC 6.3.4.13). Catalysed by phosphoribosylamine---glycine ligase: purD (FLK61_27100).
3. 5'-Phosphoribosylglycinamide <=> 5'-Phosphoribosyl-N-formylglycinamide. 10-Formyltetrahydrofolate + 5'-Phosphoribosylglycinamide <=> Tetrahydrofolate + 5'-Phosphoribosyl-N-formylglycinamide (R04325, EC 2.1.2.2). Catalysed by phosphoribosylglycinamide formyltransferase 1: purN (FLK61_27090).
4. 5'-Phosphoribosyl-N-formylglycinamide <=> 2-(Formamido)-N1-(5'-phosphoribosyl)acetamidine. ATP + 5'-Phosphoribosyl-N-formylglycinamide + L-Glutamine + H2O <=> ADP + Orthophosphate + 2-(Formamido)-N1-(5'-phosphoribosyl)acetamidine + L-Glutamate (R04463, EC 6.3.5.3). Catalysed by phosphoribosylformylglycinamidine synthase subunit PurS: purS (FLK61_27065); phosphoribosylformylglycinamidine synthase subunit PurQ / glutaminase: purQ (FLK61_27070); phosphoribosylformylglycinamidine synthase subunit PurL: purL (FLK61_27075).
5. 2-(Formamido)-N1-(5'-phosphoribosyl)acetamidine <=> Aminoimidazole ribotide. ATP + 2-(Formamido)-N1-(5'-phosphoribosyl)acetamidine <=> ADP + Orthophosphate + Aminoimidazole ribotide (R04208, EC 6.3.3.1). Catalysed by phosphoribosylformylglycinamidine cyclo-ligase: FLK61_27085.
6. Aminoimidazole ribotide <=> 5-Carboxyamino-1-(5-phospho-D-ribosyl)imidazole. ATP + Aminoimidazole ribotide + HCO3- <=> ADP + Orthophosphate + 5-Carboxyamino-1-(5-phospho-D-ribosyl)imidazole (R07404, EC 6.3.4.18). Catalysed by 5-(carboxyamino)imidazole ribonucleotide synthase: purK (FLK61_27050).
7. 5-Carboxyamino-1-(5-phospho-D-ribosyl)imidazole <=> 1-(5-Phospho-D-ribosyl)-5-amino-4-imidazolecarboxylate (R07405, EC 5.4.99.18). Catalysed by 5-(carboxyamino)imidazole ribonucleotide mutase: purE (FLK61_27045).
8. 1-(5-Phospho-D-ribosyl)-5-amino-4-imidazolecarboxylate <=> 1-(5'-Phosphoribosyl)-5-amino-4-(N-succinocarboxamide)-imidazole. ATP + 1-(5-Phospho-D-ribosyl)-5-amino-4-imidazolecarboxylate + L-Aspartate <=> ADP + Orthophosphate + 1-(5'-Phosphoribosyl)-5-amino-4-(N-succinocarboxamide)-imidazole (R04591, EC 6.3.2.6). Catalysed by phosphoribosylaminoimidazole-succinocarboxamide synthase: FLK61_27060.
9. 1-(5'-Phosphoribosyl)-5-amino-4-(N-succinocarboxamide)-imidazole <=> 1-(5'-Phosphoribosyl)-5-amino-4-imidazolecarboxamide. 1-(5'-Phosphoribosyl)-5-amino-4-(N-succinocarboxamide)-imidazole <=> Fumarate + 1-(5'-Phosphoribosyl)-5-amino-4-imidazolecarboxamide (R04559, EC 4.3.2.2). Catalysed by adenylosuccinate lyase: purB (FLK61_27055).
10. 1-(5'-Phosphoribosyl)-5-amino-4-imidazolecarboxamide <=> 1-(5'-Phosphoribosyl)-5-formamido-4-imidazolecarboxamide. 10-Formyltetrahydrofolate + 1-(5'-Phosphoribosyl)-5-amino-4-imidazolecarboxamide <=> Tetrahydrofolate + 1-(5'-Phosphoribosyl)-5-formamido-4-imidazolecarboxamide (R04560, EC 2.1.2.3). Catalysed by phosphoribosylaminoimidazolecarboxamide formyltransferase / IMP cyclohydrolase: purH (FLK61_27095).
11. 1-(5'-Phosphoribosyl)-5-formamido-4-imidazolecarboxamide <=> IMP. IMP + H2O <=> 1-(5'-Phosphoribosyl)-5-formamido-4-imidazolecarboxamide (R01127, EC 3.5.4.10). Catalysed by phosphoribosylaminoimidazolecarboxamide formyltransferase / IMP cyclohydrolase: purH.

[Reaction sequence 5]
1. L-Methionine <=> S-Adenosyl-L-methionine. Orthophosphate + Diphosphate + S-Adenosyl-L-methionine <=> ATP + L-Methionine + H2O (R00177, EC 2.5.1.6). Catalysed by S-adenosylmethionine synthetase: FLK61_36325.
2. S-Adenosyl-L-methionine <=> S-Adenosylmethioninamine. S-Adenosyl-L-methionine + H+ <=> S-Adenosylmethioninamine + CO2 (R00178, EC 4.1.1.50). Catalysed by S-adenosylmethionine decarboxylase: FLK61_35765.
3. S-Adenosylmethioninamine <=> 5'-Methylthioadenosine. S-Adenosylmethioninamine + Putrescine <=> 5'-Methylthioadenosine + Spermidine (R01920, EC 2.5.1.16). Catalysed by spermidine synthase: speE (FLK61_40075).
4. 5'-Methylthioadenosine <=> 5-Methylthio-D-ribose. 5'-Methylthioadenosine + H2O <=> Adenine + 5-Methylthio-D-ribose (R01401, EC 3.2.2.9). Catalysed by adenosylhomocysteine nucleosidase: FLK61_27525, mtnN (FLK61_29170), FLK61_36055.
5. 5-Methylthio-D-ribose <=> S-Methyl-5-thio-D-ribose 1-phosphate. ATP + 5-Methylthio-D-ribose <=> ADP + S-Methyl-5-thio-D-ribose 1-phosphate (R04143, EC 2.7.1.100). Catalysed by 5-methylthioribose kinase: mtnK (FLK61_24170).
* Alternative to steps 4-5: 5'-Methylthioadenosine <=> S-Methyl-5-thio-D-ribose 1-phosphate. 5'-Methylthioadenosine + Orthophosphate <=> Adenine + S-Methyl-5-thio-D-ribose 1-phosphate (R01402, EC 2.4.2.28). Catalysed by purine-nucleoside/S-methyl-5'-thioadenosine phosphorylase / adenosine deaminase: pgeF (FLK61_28530).
6. S-Methyl-5-thio-D-ribose 1-phosphate <=> S-Methyl-5-thio-D-ribulose 1-phosphate (R04420, EC 5.3.1.23). Catalysed by methylthioribose-1-phosphate isomerase: mtnA (FLK61_24175).
7. S-Methyl-5-thio-D-ribulose 1-phosphate <=> 2,3-Diketo-5-methylthiopentyl-1-phosphate. S-Methyl-5-thio-D-ribulose 1-phosphate <=> 2,3-Diketo-5-methylthiopentyl-1-phosphate + H2O (R07392, EC 4.2.1.109). Catalysed by methylthioribulose-1-phosphate dehydratase: FLK61_24140.
8. 2,3-Diketo-5-methylthiopentyl-1-phosphate <=> 2-Hydroxy-3-keto-5-methylthiopentenyl-1-phosphate (R07393, EC 5.3.2.5). Catalysed by 2,3-diketo-5-methylthiopentyl-1-phosphate enolase: FLK61_24150.
9. 2-Hydroxy-3-keto-5-methylthiopentenyl-1-phosphate <=> 1,2-Dihydroxy-5-(methylthio)pent-1-en-3-one. 2-Hydroxy-3-keto-5-methylthiopentenyl-1-phosphate + H2O <=> 1,2-Dihydroxy-5-(methylthio)pent-1-en-3-one + Orthophosphate (R07394, EC 3.1.3.87). Catalysed by 2-hydroxy-3-keto-5-methylthiopentenyl-1-phosphate phosphatase: FLK61_24145.
10. 1,2-Dihydroxy-5-(methylthio)pent-1-en-3-one <=> 4-Methylthio-2-oxobutanoic acid. 1,2-Dihydroxy-5-(methylthio)pent-1-en-3-one + Oxygen <=> 4-Methylthio-2-oxobutanoic acid + Formate (R07364, EC 1.13.11.54). Catalysed by 1,2-dihydroxy-3-keto-5-methylthiopentene dioxygenase: FLK61_24135.
11. 4-Methylthio-2-oxobutanoic acid => L-Methionine. L-Glutamine + 4-Methylthio-2-oxobutanoic acid <=> 2-Oxoglutaramate + L-Methionine (R12507, EC 2.6.1.117). Catalysed by L-glutamine---4-(methylsulfanyl)-2-oxobutanoate aminotransferase: FLK61_24130.

[Reaction sequence 6]
1. alpha-D-Glucose <=> alpha-D-Glucose 6-phosphate. ATP + alpha-D-Glucose <=> ADP + alpha-D-Glucose 6-phosphate (R01786, EC 2.7.1.2). Catalysed by glucokinase: FLK61_29805, FLK61_38080, FLK61_40320.
2. alpha-D-Glucose 6-phosphate <=> D-Fructose 6-phosphate (R13199, EC 5.3.1.9). Catalysed by glucose-6-phosphate isomerase: FLK61_36515.
3. D-Fructose 6-phosphate <=> D-Fructose 1,6-bisphosphate. ATP + D-Fructose 6-phosphate <=> ADP + D-Fructose 1,6-bisphosphate (R00756, EC 2.7.1.11). Catalysed by 6-phosphofructokinase 1: pfkA (FLK61_31180), pfkA (FLK61_35840).
4. D-Fructose 1,6-bisphosphate <=> Glycerone phosphate + D-Glyceraldehyde 3-phosphate (R01068, EC 4.1.2.13). Catalysed by fructose-bisphosphate aldolase, class II: fba (FLK61_39930).
5. Glycerone phosphate <=> D-Glyceraldehyde 3-phosphate. D-Glyceraldehyde 3-phosphate <=> Glycerone phosphate (R01015, EC 5.3.1.1). Catalysed by triosephosphate isomerase (TIM): FLK61_37020.
6. D-Glyceraldehyde 3-phosphate <=> 3-Phospho-D-glyceroyl phosphate. D-Glyceraldehyde 3-phosphate + Orthophosphate + NAD+ <=> 3-Phospho-D-glyceroyl phosphate + NADH + H+ (R01061, EC 1.2.1.12, 1.2.1.59). Catalysed by glyceraldehyde 3-phosphate dehydrogenase (phosphorylating): gap (FLK61_37030); glyceraldehyde-3-phosphate dehydrogenase (NAD(P)+) (phosphorylating): FLK61_35770. Alternatively: D-Glyceraldehyde 3-phosphate + Orthophosphate + NADP+ <=> 3-Phospho-D-glyceroyl phosphate + NADPH + H+ (R01063, EC 1.2.1.59). Catalysed by glyceraldehyde-3-phosphate dehydrogenase (NAD(P)+) (phosphorylating): FLK61_35770.
7. 3-Phospho-D-glyceroyl phosphate <=> 3-Phospho-D-glycerate. ATP + 3-Phospho-D-glycerate <=> ADP + 3-Phospho-D-glyceroyl phosphate (R01512, EC 2.7.2.3). Catalysed by phosphoglycerate kinase: FLK61_37025.
8. 3-Phospho-D-glycerate <=> 2-Phospho-D-glycerate. 2-Phospho-D-glycerate <=> 3-Phospho-D-glycerate (R01518, EC 5.4.2.11, 5.4.2.12). Catalysed by 2,3-bisphosphoglycerate-dependent phosphoglycerate mutase: FLK61_23230; 2,3-bisphosphoglycerate-independent phosphoglycerate mutase: FLK61_37015.
9. 2-Phospho-D-glycerate <=> Phosphoenolpyruvate. 2-Phospho-D-glycerate <=> Phosphoenolpyruvate + H2O (R00658, EC 4.2.1.11). Catalysed by enolase 1/2/3: eno (FLK61_37010).
10. Phosphoenolpyruvate <=> Pyruvate. ATP + Pyruvate <=> ADP + Phosphoenolpyruvate (R00200, EC 2.7.1.40). Catalysed by pyruvate kinase: pyk (FLK61_35835).

[Reaction sequence 7]
1. 5-Phospho-alpha-D-ribose 1-diphosphate <=> 1-(5-Phospho-D-ribosyl)-ATP. 1-(5-Phospho-D-ribosyl)-ATP + Diphosphate <=> ATP + 5-Phospho-alpha-D-ribose 1-diphosphate (R01071, EC 2.4.2.17). Catalysed by ATP phosphoribosyltransferase: FLK61_37135; ATP phosphoribosyltransferase regulatory subunit: FLK61_37140.
2. 1-(5-Phospho-D-ribosyl)-ATP <=> Phosphoribosyl-AMP. 1-(5-Phospho-D-ribosyl)-ATP + H2O <=> Phosphoribosyl-AMP + Diphosphate (R04035, EC 3.6.1.31). Catalysed by phosphoribosyl-AMP cyclohydrolase / phosphoribosyl-ATP pyrophosphohydrolase: FLK61_37105.
3. Phosphoribosyl-AMP <=> 5-(5-Phospho-D-ribosylaminoformimino)-1-(5-phosphoribosyl)-imidazole-4-carboxamide. Phosphoribosyl-AMP + H2O <=> 5-(5-Phospho-D-ribosylaminoformimino)-1-(5-phosphoribosyl)-imidazole-4-carboxamide (R04037, EC 3.5.4.19). Catalysed by phosphoribosyl-AMP cyclohydrolase / phosphoribosyl-ATP pyrophosphohydrolase: FLK61_37105.
4. 5-(5-Phospho-D-ribosylaminoformimino)-1-(5-phosphoribosyl)-imidazole-4-carboxamide <=> N-(5'-Phospho-D-1'-ribulosylformimino)-5-amino-1-(5''-phospho-D-ribosyl)-4-imidazolecarboxamide (R04640, EC 5.3.1.16). Catalysed by phosphoribosylformimino-5-aminoimidazole carboxamide ribotide isomerase: hisA (FLK61_37115).
5. N-(5'-Phospho-D-1'-ribulosylformimino)-5-amino-1-(5''-phospho-D-ribosyl)-4-imidazolecarboxamide <=> D-erythro-1-(Imidazol-4-yl)glycerol 3-phosphate. N-(5'-Phospho-D-1'-ribulosylformimino)-5-amino-1-(5''-phospho-D-ribosyl)-4-imidazolecarboxamide + L-Glutamine <=> D-erythro-1-(Imidazol-4-yl)glycerol 3-phosphate + 1-(5'-Phosphoribosyl)-5-amino-4-imidazolecarboxamide + L-Glutamate (R04558, EC 4.3.2.10). Catalysed by imidazole glycerol-phosphate synthase subunit HisF: hisF (FLK61_37110); imidazole glycerol-phosphate synthase subunit HisH: hisH (FLK61_37120).
6. D-erythro-1-(Imidazol-4-yl)glycerol 3-phosphate <=> 3-(Imidazol-4-yl)-2-oxopropyl phosphate. D-erythro-1-(Imidazol-4-yl)glycerol 3-phosphate <=> 3-(Imidazol-4-yl)-2-oxopropyl phosphate + H2O (R03457, EC 4.2.1.19). Catalysed by imidazoleglycerol-phosphate dehydratase: hisB (FLK61_37125).
7. 3-(Imidazol-4-yl)-2-oxopropyl phosphate <=> L-Histidinol phosphate. L-Histidinol phosphate + 2-Oxoglutarate <=> 3-(Imidazol-4-yl)-2-oxopropyl phosphate + L-Glutamate (R03243, EC 2.6.1.9). Catalysed by histidinol-phosphate aminotransferase: FLK61_30775.
8. L-Histidinol phosphate <=> L-Histidinol. L-Histidinol phosphate + H2O <=> L-Histidinol + Orthophosphate (R03013, EC 3.1.3.15). Catalysed by histidinol-phosphatase (PHP family): hisJ (FLK61_36000), FLK61_38760, FLK61_41375.
9. L-Histidinol <=> L-Histidinal. L-Histidinol + NAD+ <=> L-Histidinal + NADH + H+ (R03012, EC 1.1.1.23). Catalysed by histidinol dehydrogenase: hisD (FLK61_37130).
10. L-Histidinal <=> L-Histidine. L-Histidinal + H2O + NAD+ <=> L-Histidine + NADH + H+ (R01163, EC 1.1.1.23). Catalysed by histidinol dehydrogenase: hisD.

[Reaction sequence 8]
1. L-Aspartate <=> 4-Phospho-L-aspartate. ATP + L-Aspartate <=> ADP + 4-Phospho-L-aspartate (R00480, EC 2.7.2.4). Catalysed by aspartate kinase: dapG (FLK61_32290), FLK61_35560, FLK61_40650.
2. 4-Phospho-L-aspartate <=> L-Aspartate 4-semialdehyde. L-Aspartate 4-semialdehyde + Orthophosphate + NADP+ <=> 4-Phospho-L-aspartate + NADPH + H+ (R02291, EC 1.2.1.11). Catalysed by aspartate-semialdehyde dehydrogenase: FLK61_32295.
3. L-Aspartate 4-semialdehyde <=> (2S,4S)-4-Hydroxy-2,3,4,5-tetrahydrodipicolinate. L-Aspartate 4-semialdehyde + Pyruvate <=> (2S,4S)-4-Hydroxy-2,3,4,5-tetrahydrodipicolinate + H2O (R10147, EC 4.3.3.7). Catalysed by 4-hydroxy-tetrahydrodipicolinate synthase: dapA (FLK61_31220), dapA (FLK61_32285).
4. (2S,4S)-4-Hydroxy-2,3,4,5-tetrahydrodipicolinate <=> 2,3,4,5-Tetrahydrodipicolinate. 2,3,4,5-Tetrahydrodipicolinate + NAD+ + H2O <=> (2S,4S)-4-Hydroxy-2,3,4,5-tetrahydrodipicolinate + NADH + H+ (R04198, EC 1.17.1.8). Catalysed by 4-hydroxy-tetrahydrodipicolinate reductase: FLK61_30845. Alternatively: 2,3,4,5-Tetrahydrodipicolinate + NADP+ + H2O <=> (2S,4S)-4-Hydroxy-2,3,4,5-tetrahydrodipicolinate + NADPH + H+ (R04199, EC 1.17.1.8). Catalysed by 4-hydroxy-tetrahydrodipicolinate reductase: FLK61_30845.
5. 2,3,4,5-Tetrahydrodipicolinate <=> N-Acetyl-L-2-amino-6-oxopimelate. 2,3,4,5-Tetrahydrodipicolinate + Acetyl-CoA + H2O <=> N-Acetyl-L-2-amino-6-oxopimelate + CoA (R04364, EC 2.3.1.89). Catalysed by tetrahydrodipicolinate N-acetyltransferase: dapD (FLK61_33400).

This pathway is Metabolic pathways - Paenalkalicoccus suaedae.
KEGG pathway psua01100
Class: Pathway map
